One subsystem of workspaceTestingODEs26thAug (franciscozorrilla/Chalmers-iGEM2018), a genome-scale metabolic model of an organism or community that the file does not name: 11 reactions.
The model file names no subsystems; reactions are grouped by the subsystem or pathway that their identifiers have in BiGG, VMH, KEGG or MetaCyc, so a group may be only a fragment of its pathway.

reaction | equation | compartment | EC | gene rule | PMID
dihydromethanoterin reductase | coenzyme ferredoxin 420-2 (reduced) + 7,8-dihydromethanopterin <-> coenzyme ferredoxin 420-2 (oxidized) + 5,6,7,8-tetrahydromethanopterin | system | - | - | -
tetrahydromethanopterin synthesis reaction 9 | coenzyme ferredoxin 420-2 (reduced) + 7,8-dihydropterin-6-ylmethyl-4-(B-D-ribofuranosyl) aminobenzene 5'-phosphate <-> coenzyme ferredoxin 420-2 (oxidized) + 7,8-dihydropterin-6-ylmethyl-1-(4-aminophenyl)-1-deoxy-D-ribitol 5'-phosphate | system | - | - | -
tetrahydromethanopterin synthesis reaction 10 | H2O + 7,8-dihydropterin-6-ylmethyl-1-(4-aminophenyl)-1-deoxy-D-ribitol 5'-phosphate <-> Phosphate + 5-Phospho-alpha-D-ribose 1-diphosphate + 7,8-dihydropterin-6-ylmethyl-1-(4-aminophenyl)-1-deoxy-D-ribitol | system | - | - | -
tetrahydromethanopterin synthesis reaction 11 | 5-Phospho-alpha-D-ribose 1-diphosphate + 7,8-dihydropterin-6-ylmethyl-1-(4-aminophenyl)-1-deoxy-D-ribitol <-> Diphosphate + 7,8-dihydropterin-6-ylmethyl-1-(4-aminophenyl)-1-deoxy-5-[1-A-D-ribofuranosyl 5'-phosphate]-D-ribitol | system | - | - | -
tetrahydromethanopterin synthesis reaction 12 | ATP + 7,8-dihydropterin-6-ylmethyl-1-(4-aminophenyl)-1-deoxy-5-[1-A-D-ribofuranosyl 5'-phosphate]-D-ribitol <-> ADP + 7,8-dihydropterin-6-ylmethyl-1-(4-aminophenyl)-1-deoxy-5-[1-A-D-ribofuranosyl 5'-diphosphate]-D-ribitol | system | - | - | -
tetrahydromethanopterin synthesis reaction 13 | ATP + 7,8-dihydropterin-6-ylmethyl-1-(4-aminophenyl)-1-deoxy-5-[1-A-D-ribofuranosyl 5'-diphosphate]-D-ribitol <-> ADP + 7,8-dihydropterin-6-ylmethyl-1-(4-aminophenyl)-1-deoxy-5-[1-A-D-ribofuranosyl 5'-triphosphate]-D-ribitol | system | - | - | -
tetrahydromethanopterin synthesis reaction 14 | (S)-2-Hydroxyglutarate + 7,8-dihydropterin-6-ylmethyl-1-(4-aminophenyl)-1-deoxy-5-[1-A-D-ribofuranosyl 5'-triphosphate]-D-ribitol <-> Diphosphate + didemethylated 7,8-dihydromethanopterin | system | - | - | -
tetrahydromethanopterin synthesis reaction 16 | S-Adenosyl-L-methionine + didemethylated 7,8-dihydromethanopterin <-> S-Adenosyl-L-homocysteine + monomethylated 7,8-dihydromethanoterin | system | - | - | -
7,8 dihydropteroate synthase (methanopterin) | 4-(B-D-ribofuranosyl)aminobenzene 5'-phosphate + 6-hydroxymethyl-dihydropterin pyrophosphate <-> Diphosphate + 7,8-dihydropterin-6-ylmethyl-4-(B-D-ribofuranosyl) aminobenzene 5'-phosphate | system | - | - | -
triaminopyrimidine triphosphate phosphomutase | triaminopyrimidine triphosphate <-> H2O + Diphosphate + 7,8-dihydronepterin 2' :3'-cyclicphosphate | system | - | - | -
7,8-dihydronepterin 2' :3'-cyclicphosphate hydrolase | H2O + 7,8-dihydronepterin 2' :3'-cyclicphosphate <-> Dihydroneopterin monophosphate | system | - | - | -

Subsystem: Tetrahydramethanopterin Biosynthesis